One subsystem of gapfilled_cpd00042_c0 (C-CoMP-STC/GEM-mit1002), a genome-scale metabolic model of an organism or community that the file does not name: 18 reactions and 14 genes.
The model file names no subsystems; reactions are grouped by the subsystem or pathway that their identifiers have in BiGG, VMH, KEGG or MetaCyc, so a group may be only a fragment of its pathway.

reaction | equation | compartment | EC | gene rule | PMID
5-Amino-2-oxopentanoate:2-oxoglutarate aminotransferase | 2-Oxoglutarate + L-histidinol-phosphate <=> L-Glutamate + imidazole acetol-phosphate | cytosol | 2.6.1.9 | 2548 | -
N-Formimino-L-glutamate formiminohydrolase | L-Glutamate + Formamide => H2O + N-Formimino-L-glutamate | cytosol | 3.5.3.8 | 878 | -
N-Formimino-L-glutamate iminohydrolase | H2O + N-Formimino-L-glutamate <=> NH3 + N-Formyl-L-glutamate | cytosol | 3.5.3.13 | - | -
N-Formyl-L-glutamate amidohydrolase | H2O + N-Formyl-L-glutamate <=> L-Glutamate + Formate | cytosol | 3.5.1.68 | - | -
5-Formiminotetrahydrofolate:L-glutamate N-formiminotransferase | L-Glutamate + 5-Formiminotetrahydrofolate <=> Tetrahydrofolate + N-Formimino-L-glutamate | cytosol | 2.1.2.5 | - | -
1-(5-phospho-D-ribosyl)-ATP:diphosphate phospho-alpha-D-ribosyl-transferase | ATP + PRPP => PPi + H+ + Phosphoribosyl-ATP | cytosol | 2.4.2.17 | 2546 | -
Phosphoribosyl-ATP pyrophosphohydrolase | H2O + Phosphoribosyl-ATP => PPi + 2 H+ + Phosphoribosyl-AMP | cytosol | 3.6.1.31 | 2553 | -
1-(5-phospho-D-ribosyl)-AMP 1,6-hydrolase | H2O + Phosphoribosyl-AMP <=> phosphoribosylformiminoaicar-phosphate | cytosol | 3.5.4.19 | 2553 | -
N-(5'-Phospho-D-ribosylformimino)-5-amino-1- (5''-phospho-D-ribosyl)-4-imidazolecarboxamide ketol-isomerase | H+ + phosphoribosylformiminoaicar-phosphate <=> phosphoribulosylformimino-AICAR-phosphate | cytosol | 5.3.1.16 | 2551 | -
Imidazole-glycerol-3-phosphate synthase | L-Glutamine + phosphoribulosylformimino-AICAR-phosphate => L-Glutamate + 2 H+ + D-erythro-imidazol-glycerol-phosphate + AICAR | cytosol | 2.4.2.-, 4.1.3.-, 4.3.2.10 | 2550 or 2552 | -
D-erythro-1-(Imidazol-4-yl)glycerol 3-phosphate hydro-lyase | D-erythro-imidazol-glycerol-phosphate => H2O + imidazole acetol-phosphate | cytosol | 4.2.1.19 | 2549 | -
L-Histidinol-phosphate phosphohydrolase | H2O + L-histidinol-phosphate => Phosphate + L-Histidinol | cytosol | 3.1.3.15 | 2549 | -
L-Histidinol:NAD+ oxidoreductase | NAD + L-Histidinol <=> NADH + H+ + L-Histidinal | cytosol | 1.1.1.23 | 2547 | -
L-Histidinal:NAD+ oxidoreductase | H2O + NAD + L-Histidinal => NADH + 2 H+ + L-Histidine | cytosol | 1.1.1.23 | 2547 | -
L-histidine ammonia-lyase (urocanate-forming) | L-Histidine => NH3 + Urocanate | cytosol | 4.3.1.3 | 882 | -
4,5-Dihydro-4-oxo-5-imidazolepropanoate hydro-lyase | H+ + 4-Imidazolone-5-propanoate <=> H2O + Urocanate | cytosol | 4.2.1.49 | 881 | -
4-imidazolone-5-propanoate amidohydrolase | H2O + H+ + 4-Imidazolone-5-propanoate => N-Formimino-L-glutamate | cytosol | 3.5.2.7 | 879 | -
Imidazole acetaldehyde:NAD+ oxidoreductase | H2O + NAD + Imidazole acetaldehyde => NADH + 2 H+ + 4-Imidazoleacetate | cytosol | 1.2.1.3 | 517 or 3212 | -

Genes: 2548, 882, 2546, 2549, 2547, 2553, 2551, 879, 2550, 2552, 517, 3212, 878, 881

Subsystem: Histidine metabolism